Pathway: Biosynthesis of cofactors - Ketogulonicigenium vulgare Y25
KEGG pathway kvu01240
Organism: Ketogulonicigenium vulgare Y25 (Prokaryotes > Bacteria > Alphaproteobacteria > Ketogulonicigenium)
The steps and any description are KEGG's general ones. This genome's genes are matched to them by orthology.
Class: Pathway map

## Heme biosynthesis, animals and fungi, glycine => heme (module M00868, complete in this genome)
1) Glycine => 5-Aminolevulinate. Succinyl-CoA + Glycine <=> 5-Aminolevulinate + CoA + CO2 (R00830, EC 2.3.1.37). Catalysed by 5-aminolevulinate synthase: EIO_1198.
2) 5-Aminolevulinate => Porphobilinogen. 2 5-Aminolevulinate <=> Porphobilinogen + 2 H2O (R00036, EC 4.2.1.24). Catalysed by porphobilinogen synthase: EIO_1068.
3) Porphobilinogen => Hydroxymethylbilane. 4 Porphobilinogen + H2O <=> Hydroxymethylbilane + 4 Ammonia (R00084, EC 2.5.1.61). Catalysed by hydroxymethylbilane synthase: hemC (EIO_0913).
4) Hydroxymethylbilane => Uroporphyrinogen III. Hydroxymethylbilane <=> Uroporphyrinogen III + H2O (R03165, EC 4.2.1.75). Catalysed by uroporphyrinogen-III synthase: EIO_2680.
5) Uroporphyrinogen III => Coproporphyrinogen III. Uroporphyrinogen III <=> Coproporphyrinogen III + 4 CO2 (R03197, EC 4.1.1.37). Catalysed by uroporphyrinogen decarboxylase: hemE (EIO_0912).
6) Coproporphyrinogen III => Protoporphyrinogen IX. Coproporphyrinogen III + Oxygen <=> Protoporphyrinogen IX + 2 CO2 + 2 H2O (R03220, EC 1.3.3.3). Catalysed by coproporphyrinogen III oxidase: hemF (EIO_0911).
7) Protoporphyrinogen IX => Protoporphyrin. Protoporphyrinogen IX + 3 Oxygen <=> Protoporphyrin + 3 Hydrogen peroxide (R03222, EC 1.3.3.4). Catalysed by protoporphyrinogen/coproporphyrinogen III oxidase: EIO_0541.
8) Protoporphyrin => Heme. Protoporphyrin + Fe2+ <=> Heme + 2 H+ (R00310, EC 4.98.1.1). Catalysed by protoporphyrin/coproporphyrin ferrochelatase: hemH (EIO_2728).

## Pyrimidine ribonucleotide biosynthesis, UMP => UDP/UTP,CDP/CTP (module M00052, complete in this genome)
1) UMP <=> UDP. ATP + UMP <=> ADP + UDP (R00158, EC 2.7.4.22). Catalysed by uridylate kinase: EIO_1089.
2) UDP <=> UTP. ATP + UDP <=> ADP + UTP (R00156, EC 2.7.4.6). Catalysed by nucleoside-diphosphate kinase: ndk (EIO_1658).
3) UTP => CTP. ATP + UTP + Ammonia <=> ADP + Orthophosphate + CTP (R00571, EC 6.3.4.2). Catalysed by CTP synthase: pyrG (EIO_0760). Alternatively: ATP + UTP + L-Glutamine + H2O <=> ADP + Orthophosphate + CTP + L-Glutamate (R00573, EC 6.3.4.2). Catalysed by CTP synthase: pyrG.
4) CTP <=> CDP. ATP + CDP <=> ADP + CTP (R00570, EC 2.7.4.6). Catalysed by nucleoside-diphosphate kinase: ndk.

## Coenzyme A biosynthesis, pantothenate => CoA (module M00120, complete in this genome)
1) Pantothenate => D-4'-Phosphopantothenate. ATP + Pantothenate <=> ADP + D-4'-Phosphopantothenate (R03018, EC 2.7.1.33). Catalysed by type I pantothenate kinase: coaA (EIO_0815).
2) D-4'-Phosphopantothenate => (R)-4'-Phosphopantothenoyl-L-cysteine. CTP + D-4'-Phosphopantothenate + L-Cysteine <=> CMP + Diphosphate + (R)-4'-Phosphopantothenoyl-L-cysteine (R04231, EC 6.3.2.5). Catalysed by phosphopantothenoylcysteine decarboxylase / phosphopantothenate---cysteine ligase: EIO_0243.
3) (R)-4'-Phosphopantothenoyl-L-cysteine => Pantetheine 4'-phosphate. (R)-4'-Phosphopantothenoyl-L-cysteine <=> Pantetheine 4'-phosphate + CO2 (R03269, EC 4.1.1.36). Catalysed by phosphopantothenoylcysteine decarboxylase / phosphopantothenate---cysteine ligase: EIO_0243.
4) Pantetheine 4'-phosphate => Dephospho-CoA. ATP + Pantetheine 4'-phosphate <=> Diphosphate + Dephospho-CoA (R03035, EC 2.7.7.3). Catalysed by pantetheine-phosphate adenylyltransferase: coaD (EIO_2116).
5) Dephospho-CoA => CoA. ATP + Dephospho-CoA <=> ADP + CoA (R00130, EC 2.7.1.24). Catalysed by dephospho-CoA kinase: EIO_2757.

## Molybdenum cofactor biosynthesis, GTP => molybdenum cofactor (module M00880, complete in this genome)
1) GTP => (8S)-3',8-Cyclo-7,8-dihydroguanosine 5'-triphosphate. GTP + S-Adenosyl-L-methionine + Reduced acceptor <=> (8S)-3',8-Cyclo-7,8-dihydroguanosine 5'-triphosphate + 5'-Deoxyadenosine + L-Methionine + Acceptor (R09394, EC 4.1.99.22). Catalysed by GTP 3',8-cyclase: moaA (EIO_1729).
2) (8S)-3',8-Cyclo-7,8-dihydroguanosine 5'-triphosphate => Precursor Z. (8S)-3',8-Cyclo-7,8-dihydroguanosine 5'-triphosphate + H2O <=> Precursor Z + Diphosphate (R11372, EC 4.6.1.17). Catalysed by cyclic pyranopterin monophosphate synthase: moaC (EIO_1099).
3) Precursor Z => Molybdopterin. Precursor Z + 2 Thiocarboxy-[sulfur-carrier protein] <=> Molybdopterin + 2 Sulfur-carrier protein (R09395, EC 2.8.1.12). Catalysed by molybdopterin synthase catalytic subunit: EIO_0560.
4) Molybdopterin => Adenylated molybdopterin. ATP + Molybdopterin <=> Diphosphate + Adenylated molybdopterin (R09726, EC 2.7.7.75). Catalysed by molybdopterin adenylyltransferase: EIO_0360.
5) Adenylated molybdopterin => Molybdoenzyme molybdenum cofactor. Adenylated molybdopterin + Molybdate <=> Molybdoenzyme molybdenum cofactor + AMP + H2O (R09735, EC 2.10.1.1). Catalysed by molybdopterin molybdotransferase: moeA (EIO_1098).

## Adenine ribonucleotide biosynthesis, IMP => ADP,ATP (module M00049, complete in this genome)
1) IMP => N6-(1,2-Dicarboxyethyl)-AMP. GTP + IMP + L-Aspartate <=> GDP + Orthophosphate + N6-(1,2-Dicarboxyethyl)-AMP (R01135, EC 6.3.4.4). Catalysed by adenylosuccinate synthase: EIO_0762.
2) N6-(1,2-Dicarboxyethyl)-AMP => AMP. N6-(1,2-Dicarboxyethyl)-AMP <=> Fumarate + AMP (R01083, EC 4.3.2.2). Catalysed by adenylosuccinate lyase: EIO_2254.
3) AMP => ADP. ATP + AMP <=> 2 ADP (R00127, EC 2.7.4.3). Catalysed by adenylate kinase: EIO_2575.
4) ADP => ATP. ATP + NDP <=> ADP + Nucleoside triphosphate (R00331, EC 2.7.4.6). Catalysed by nucleoside-diphosphate kinase: ndk.

## Glutathione biosynthesis, glutamate => glutathione (module M00118, complete in this genome)
1) L-Glutamate => gamma-L-Glutamyl-L-cysteine. ATP + L-Glutamate + L-Cysteine <=> ADP + Orthophosphate + gamma-L-Glutamyl-L-cysteine (R00894, EC 6.3.2.2). Catalysed by glutamate---cysteine ligase: EIO_0580.
2) gamma-L-Glutamyl-L-cysteine => Glutathione. ATP + gamma-L-Glutamyl-L-cysteine + Glycine <=> ADP + Orthophosphate + Glutathione (R00497, EC 6.3.2.3). Catalysed by glutathione synthase: gshB (EIO_0240).

## Heme biosynthesis, plants and bacteria, glutamate => heme (module M00121, partly present)
1) L-Glutamate => L-Glutamyl-tRNA(Glu). tRNA(Glu) + L-Glutamate + ATP <=> L-Glutamyl-tRNA(Glu) + Diphosphate + AMP (R05578, EC 6.1.1.17). Catalysed by glutamyl-tRNA synthetase: EIO_0867, EIO_2098.
2) L-Glutamyl-tRNA(Glu) => (S)-4-Amino-5-oxopentanoate. Reaction R04109. No gene is listed for this step.
3) (S)-4-Amino-5-oxopentanoate => 5-Aminolevulinate. Reaction R02272. No gene is listed for this step.
4) 5-Aminolevulinate => Porphobilinogen. Reaction R00036 (EIO_1068), as in step 2 of module M00868.
5) Porphobilinogen => Hydroxymethylbilane. Reaction R00084 (hemC), as in step 3 of module M00868.
6) Hydroxymethylbilane => Uroporphyrinogen III. Reaction R03165 (EIO_2680), as in step 4 of module M00868.
7) Uroporphyrinogen III => Coproporphyrinogen III. Reaction R03197 (hemE), as in step 5 of module M00868.
8) Coproporphyrinogen III => Protoporphyrinogen IX. Reaction R03220 (hemF), as in step 6 of module M00868. Alternatively: Coproporphyrinogen III + 2 S-Adenosyl-L-methionine <=> Protoporphyrinogen IX + 2 CO2 + 2 L-Methionine + 2 5'-Deoxyadenosine (R06895, EC 1.3.98.3). Catalysed by oxygen-independent coproporphyrinogen III oxidase: EIO_0467.
9) Protoporphyrinogen IX => Protoporphyrin. Reaction R03222 (EIO_0541), as in step 7 of module M00868. Alternatively: Protoporphyrinogen IX + 3 Acceptor <=> Protoporphyrin + 3 Reduced acceptor (R12605, EC 1.3.99.-). Catalysed by protoporphyrinogen IX oxidase: EIO_0683.
10) Protoporphyrin => Heme. Reaction R00310 (hemH), as in step 8 of module M00868.

## Riboflavin biosynthesis, plants and bacteria, GTP => riboflavin/FMN/FAD (module M00125, partly present)
1) GTP => 2,5-Diamino-6-(5-phospho-D-ribosylamino)pyrimidin-4(3H)-one. GTP + 4 H2O <=> Formate + 2,5-Diamino-6-(5-phospho-D-ribosylamino)pyrimidin-4(3H)-one + 2 Orthophosphate (R00425, EC 3.5.4.25). Catalysed by GTP cyclohydrolase II: EIO_0649; 3,4-dihydroxy 2-butanone 4-phosphate synthase / GTP cyclohydrolase II: EIO_0648.
2) 2,5-Diamino-6-(5-phospho-D-ribosylamino)pyrimidin-4(3H)-one => 5-Amino-6-(5'-phosphoribosylamino)uracil. 2,5-Diamino-6-(5-phospho-D-ribosylamino)pyrimidin-4(3H)-one + H2O <=> 5-Amino-6-(5'-phosphoribosylamino)uracil + Ammonia (R03459, EC 3.5.4.26). Catalysed by diaminohydroxyphosphoribosylaminopyrimidine deaminase / 5-amino-6-(5-phosphoribosylamino)uracil reductase: EIO_0647.
3) 5-Amino-6-(5'-phosphoribosylamino)uracil => 5-Amino-6-(5'-phospho-D-ribitylamino)uracil. 5-Amino-6-(5'-phospho-D-ribitylamino)uracil + NADP+ <=> 5-Amino-6-(5'-phosphoribosylamino)uracil + NADPH + H+ (R03458, EC 1.1.1.193). Catalysed by diaminohydroxyphosphoribosylaminopyrimidine deaminase / 5-amino-6-(5-phosphoribosylamino)uracil reductase: EIO_0647.
4) 5-Amino-6-(5'-phospho-D-ribitylamino)uracil => 5-Amino-6-(1-D-ribitylamino)uracil. Reaction R07280. No gene is listed for this step.
5) New starting compound: D-Ribulose 5-phosphate => L-3,4-Dihydroxybutan-2-one 4-phosphate. D-Ribulose 5-phosphate <=> L-3,4-Dihydroxybutan-2-one 4-phosphate + Formate (R07281, EC 4.1.99.12). Catalysed by 3,4-dihydroxy 2-butanone 4-phosphate synthase / GTP cyclohydrolase II: EIO_0648.
6) 5-Amino-6-(1-D-ribitylamino)uracil + L-3,4-Dihydroxybutan-2-one 4-phosphate => 6,7-Dimethyl-8-(D-ribityl)lumazine. 5-Amino-6-(1-D-ribitylamino)uracil + L-3,4-Dihydroxybutan-2-one 4-phosphate <=> 6,7-Dimethyl-8-(D-ribityl)lumazine + 2 H2O + Orthophosphate (R04457, EC 2.5.1.78). Catalysed by 6,7-dimethyl-8-ribityllumazine synthase: EIO_0650.
7) 6,7-Dimethyl-8-(D-ribityl)lumazine => Riboflavin. 2 6,7-Dimethyl-8-(D-ribityl)lumazine <=> Riboflavin + 5-Amino-6-(1-D-ribitylamino)uracil (R00066, EC 2.5.1.9). Catalysed by riboflavin synthase: ribE-2 (EIO_1675).
8) Riboflavin => FMN. ATP + Riboflavin <=> ADP + FMN (R00549, EC 2.7.1.26). Catalysed by riboflavin kinase / FMN adenylyltransferase: ribF (EIO_0937).
9) FMN => FAD. ATP + FMN <=> Diphosphate + FAD (R00161, EC 2.7.7.2). Catalysed by riboflavin kinase / FMN adenylyltransferase: ribF.

## Pimeloyl-ACP biosynthesis, BioC-BioH pathway, malonyl-ACP => pimeloyl-ACP (module M00572, partly present)
1) Malonyl-[acyl-carrier protein] => Malonyl-[acp] methyl ester. Reaction R09543. No gene is listed for this step.
2) Malonyl-[acp] methyl ester => 3-Ketoglutaryl-[acp] methyl ester. Malonyl-[acp] methyl ester + Malonyl-[acyl-carrier protein] <=> 3-Ketoglutaryl-[acp] methyl ester + CO2 + Acyl-carrier protein (R10115, EC 2.3.1.179, 2.3.1.41). Catalysed by 3-oxoacyl-[acyl-carrier-protein] synthase I: EIO_0103; 3-oxoacyl-[acyl-carrier-protein] synthase II: EIO_1145.
3) 3-Ketoglutaryl-[acp] methyl ester => 3-Hydroxyglutaryl-[acp] methyl ester. 3-Ketoglutaryl-[acp] methyl ester + NADPH + H+ <=> 3-Hydroxyglutaryl-[acp] methyl ester + NADP+ (R10116, EC 1.1.1.100). Catalysed by 3-oxoacyl-[acyl-carrier protein] reductase: EIO_1141, EIO_1845, EIO_2624.
4) 3-Hydroxyglutaryl-[acp] methyl ester => Enoylglutaryl-[acp] methyl ester. 3-Hydroxyglutaryl-[acp] methyl ester <=> Enoylglutaryl-[acp] methyl ester + H2O (R10117, EC 4.2.1.59). Catalysed by 3-hydroxyacyl-[acyl-carrier-protein] dehydratase: fabZ (EIO_1562).
5) Enoylglutaryl-[acp] methyl ester => Glutaryl-[acp] methyl ester. Enoylglutaryl-[acp] methyl ester + NADPH + H+ <=> Glutaryl-[acp] methyl ester + NADP+ (R10118, EC 1.3.1.10). Catalysed by enoyl-[acyl-carrier protein] reductase I: EIO_0102, EIO_1110.
6) Glutaryl-[acp] methyl ester => 3-Ketopimeloyl-[acp] methyl ester. Glutaryl-[acp] methyl ester + Malonyl-[acyl-carrier protein] <=> 3-Ketopimeloyl-[acp] methyl ester + CO2 + Acyl-carrier protein (R10119, EC 2.3.1.179, 2.3.1.41). Catalysed by 3-oxoacyl-[acyl-carrier-protein] synthase I: EIO_0103; 3-oxoacyl-[acyl-carrier-protein] synthase II: EIO_1145.
7) 3-Ketopimeloyl-[acp] methyl ester => 3-Hydroxypimeloyl-[acp] methyl ester. 3-Ketopimeloyl-[acp] methyl ester + NADPH + H+ <=> 3-Hydroxypimeloyl-[acp] methyl ester + NADP+ (R10120, EC 1.1.1.100). Catalysed by 3-oxoacyl-[acyl-carrier protein] reductase: EIO_1141, EIO_1845, EIO_2624.
8) 3-Hydroxypimeloyl-[acp] methyl ester => Enoylpimeloyl-[acp] methyl ester. 3-Hydroxypimeloyl-[acp] methyl ester <=> Enoylpimeloyl-[acp] methyl ester + H2O (R10121, EC 4.2.1.59). Catalysed by 3-hydroxyacyl-[acyl-carrier-protein] dehydratase: fabZ.
9) Enoylpimeloyl-[acp] methyl ester => Pimeloyl-[acyl-carrier protein] methyl ester. Enoylpimeloyl-[acp] methyl ester + NADPH + H+ <=> Pimeloyl-[acyl-carrier protein] methyl ester + NADP+ (R10122, EC 1.3.1.10). Catalysed by enoyl-[acyl-carrier protein] reductase I: EIO_0102, EIO_1110.
10) Pimeloyl-[acyl-carrier protein] methyl ester => Pimeloyl-[acyl-carrier protein]. Reaction R09725. No gene is listed for this step.

## De novo pyrimidine biosynthesis, glutamine (+ PRPP) => UMP (module M00051, partly present)
1) L-Glutamine => Carbamoyl phosphate. 2 ATP + L-Glutamine + HCO3- + H2O <=> 2 ADP + Orthophosphate + L-Glutamate + Carbamoyl phosphate (R00575, EC 6.3.5.5). Catalysed by carbamoyl-phosphate synthase large subunit: carB (EIO_0722); carbamoyl-phosphate synthase small subunit: carA (EIO_1004).
2) Carbamoyl phosphate => N-Carbamoyl-L-aspartate. Carbamoyl phosphate + L-Aspartate <=> Orthophosphate + N-Carbamoyl-L-aspartate (R01397, EC 2.1.3.2). Catalysed by aspartate carbamoyltransferase catalytic subunit: pyrB (EIO_0583).
3) N-Carbamoyl-L-aspartate => (S)-Dihydroorotate. (S)-Dihydroorotate + H2O <=> N-Carbamoyl-L-aspartate (R01993, EC 3.5.2.3). Catalysed by dihydroorotase: EIO_0582, EIO_1050, EIO_1399.
4) (S)-Dihydroorotate => Orotate. (S)-Dihydroorotate + Quinone <=> Orotate + Hydroquinone (R01868, EC 1.3.5.2). Catalysed by dihydroorotate dehydrogenase: EIO_2158.
5) Orotate + 5-Phospho-alpha-D-ribose 1-diphosphate => Orotidine 5'-phosphate. Orotidine 5'-phosphate + Diphosphate <=> Orotate + 5-Phospho-alpha-D-ribose 1-diphosphate (R01870, EC 2.4.2.10). Catalysed by orotate phosphoribosyltransferase: pyrE (EIO_1398).
6) Orotidine 5'-phosphate => UMP. Orotidine 5'-phosphate <=> UMP + CO2 (R00965, EC 4.1.1.23). Catalysed by orotidine-5'-phosphate decarboxylase: pyrF (EIO_0010).

## Heme biosynthesis, bacteria, glutamyl-tRNA => coproporphyrin III => heme (module M00926, partly present)
1) L-Glutamyl-tRNA(Glu) => (S)-4-Amino-5-oxopentanoate. Reaction R04109. No gene is listed for this step.
2) (S)-4-Amino-5-oxopentanoate => 5-Aminolevulinate. Reaction R02272. No gene is listed for this step.
3) 5-Aminolevulinate => Porphobilinogen. Reaction R00036 (EIO_1068), as in step 2 of module M00868.
4) Porphobilinogen => Hydroxymethylbilane. Reaction R00084 (hemC), as in step 3 of module M00868.
5) Hydroxymethylbilane => Uroporphyrinogen III. Reaction R03165 (EIO_2680), as in step 4 of module M00868.
6) Uroporphyrinogen III => Coproporphyrinogen III. Reaction R03197 (hemE), as in step 5 of module M00868.
7) Coproporphyrinogen III => Coproporphyrin III. Coproporphyrinogen III + 3 Oxygen <=> Coproporphyrin III + 3 Hydrogen peroxide (R04178, EC 1.3.3.15). Catalysed by protoporphyrinogen/coproporphyrinogen III oxidase: EIO_0541.
8) Coproporphyrin III => Fe-coproporphyrin III. Fe-coproporphyrin III + 2 H+ <=> Coproporphyrin III + Fe2+ (R11329, EC 4.99.1.9). Catalysed by protoporphyrin/coproporphyrin ferrochelatase: hemH.
9) Fe-coproporphyrin III => Heme. Reaction R11522. No gene is listed for this step.

## Pyridoxal phosphate biosynthesis, erythrose-4P => pyridoxal-P (module M00124, partly present)
1) D-Erythrose 4-phosphate <=> 4-Phospho-D-erythronate. Reaction R01825. No gene is listed for this step.
2) 4-Phospho-D-erythronate <=> 2-Oxo-3-hydroxy-4-phosphobutanoate. Reaction R04210. No gene is listed for this step.
3) 2-Oxo-3-hydroxy-4-phosphobutanoate <=> O-Phospho-4-hydroxy-L-threonine. O-Phospho-4-hydroxy-L-threonine + 2-Oxoglutarate <=> 2-Oxo-3-hydroxy-4-phosphobutanoate + L-Glutamate (R05085, EC 2.6.1.52). Catalysed by phosphoserine aminotransferase: EIO_0004.
4) O-Phospho-4-hydroxy-L-threonine => 2-Amino-3-oxo-4-phosphonooxybutyrate. O-Phospho-4-hydroxy-L-threonine + NAD+ <=> 2-Amino-3-oxo-4-phosphonooxybutyrate + NADH + H+ (R05681, EC 1.1.1.262). Catalysed by 4-hydroxythreonine-4-phosphate dehydrogenase: pdxA (EIO_1683).
5) 2-Amino-3-oxo-4-phosphonooxybutyrate => 3-Amino-2-oxopropyl phosphate. 2-Amino-3-oxo-4-phosphonooxybutyrate <=> 3-Amino-2-oxopropyl phosphate + CO2 (R07406, EC 1.1.1.262). Catalysed by 4-hydroxythreonine-4-phosphate dehydrogenase: pdxA.
6) 3-Amino-2-oxopropyl phosphate => Pyridoxine phosphate. 3-Amino-2-oxopropyl phosphate + 1-Deoxy-D-xylulose 5-phosphate <=> Pyridoxine phosphate + Orthophosphate + 2 H2O (R05838, EC 2.6.99.2). Catalysed by pyridoxine 5-phosphate synthase: pdxJ (EIO_0605).
7) Pyridoxine phosphate => Pyridoxal phosphate. Pyridoxine phosphate + Oxygen <=> Hydrogen peroxide + Pyridoxal phosphate (R00278, EC 1.4.3.5). Catalysed by pyridoxamine 5'-phosphate oxidase: EIO_1111.

## NAD biosynthesis, aspartate => quinolinate => NAD (module M00115, partly present)
1) L-Aspartate => Iminoaspartate. L-Aspartate + NAD+ <=> Iminoaspartate + NADH + H+ (R07410, EC 1.4.1.21). Catalysed by aspartate dehydrogenase: EIO_1806. Alternatively: L-Aspartate + NADP+ <=> Iminoaspartate + NADPH + H+ (R07407, EC 1.4.1.21). Catalysed by aspartate dehydrogenase: EIO_1806.
2) Iminoaspartate => Quinolinate. Reaction R04292. No gene is listed for this step.
3) Quinolinate => Nicotinate D-ribonucleotide. Reaction R03348. No gene is listed for this step.
4) Nicotinate D-ribonucleotide => Deamino-NAD+. ATP + Nicotinate D-ribonucleotide <=> Diphosphate + Deamino-NAD+ (R03005, EC 2.7.7.18). Catalysed by nicotinate-nucleotide adenylyltransferase: nadD (EIO_0870).
5) Deamino-NAD+ => NAD+. ATP + Deamino-NAD+ + Ammonia <=> AMP + Diphosphate + NAD+ (R00189, EC 6.3.1.5). Catalysed by NAD+ synthase: nadE (EIO_2226).

## C1-unit interconversion, prokaryotes (module M00140, partly present)
1) Tetrahydrofolate => 5,10-Methylenetetrahydrofolate. 5,10-Methylenetetrahydrofolate + Glycine + H2O <=> Tetrahydrofolate + L-Serine (R00945, EC 2.1.2.1). Catalysed by glycine hydroxymethyltransferase: glyA (EIO_2173).
2) 5,10-Methylenetetrahydrofolate <=> 5,10-Methenyltetrahydrofolate. 5,10-Methylenetetrahydrofolate + NADP+ <=> 5,10-Methenyltetrahydrofolate + NADPH (R01220, EC 1.5.1.5). Catalysed by methylenetetrahydrofolate dehydrogenase (NADP+) / methenyltetrahydrofolate cyclohydrolase: EIO_2070, EIO_2073, folD (EIO_2132).
3) 5,10-Methenyltetrahydrofolate <=> 10-Formyltetrahydrofolate. 5,10-Methenyltetrahydrofolate + H2O <=> 10-Formyltetrahydrofolate + H+ (R01655, EC 3.5.4.9). Catalysed by methylenetetrahydrofolate dehydrogenase (NADP+) / methenyltetrahydrofolate cyclohydrolase: EIO_2070, EIO_2073, folD.
4) 10-Formyltetrahydrofolate => Tetrahydrofolate. Reaction R00943. No gene is listed for this step.

## Further reactions
- Hydrogenobyrinate a,c diamide => Cob(II)yrinate a,c diamide. Hydrogenobyrinate a,c diamide + Cobalt ion + ATP + H2O <=> Cob(II)yrinate a,c diamide + Orthophosphate + ADP + H+ (R05227, EC 6.6.1.2). Catalysed by cobaltochelatase CobS: EIO_1744; cobaltochelatase CobT: cobT (EIO_1747).
- 4-Amino-5-hydroxymethyl-2-methylpyrimidine diphosphate + 2-(2-Carboxy-4-methylthiazol-5-yl)ethyl phosphate => Thiamin monophosphate. 4-Amino-5-hydroxymethyl-2-methylpyrimidine diphosphate + 2-(2-Carboxy-4-methylthiazol-5-yl)ethyl phosphate <=> Thiamin monophosphate + Diphosphate + CO2 (R10712, EC 2.5.1.3). Catalysed by thiamine-phosphate pyrophosphorylase: EIO_1699.
- Demethylmenaquinol => Menaquinol. Demethylmenaquinol + S-Adenosyl-L-methionine <=> Menaquinol + S-Adenosyl-L-homocysteine (R09736, EC 2.1.1.163). Catalysed by demethylmenaquinone methyltransferase / 2-methoxy-6-polyprenyl-1,4-benzoquinol methylase: ubiE (EIO_2390).
- 4-Hydroxybenzoate + all-trans-Polyprenyl diphosphate => 4-Hydroxy-3-polyprenylbenzoate. all-trans-Polyprenyl diphosphate + 4-Hydroxybenzoate <=> 4-Hydroxy-3-polyprenylbenzoate + Diphosphate (R05000, EC 2.5.1.39). Catalysed by 4-hydroxybenzoate polyprenyltransferase: EIO_0577.
- 2-Polyprenyl-6-methoxyphenol => 2-Methoxy-6-all-trans-polyprenyl-1,4-benzoquinol. 2-Polyprenyl-6-methoxyphenol + Oxygen <=> 2-Methoxy-6-all-trans-polyprenyl-1,4-benzoquinol + H2O (R12658, EC 1.14.13.-). Catalysed by 2-octaprenyl-6-methoxyphenol hydroxylase: EIO_1000, visC (EIO_2784).
- 2-Methoxy-6-all-trans-polyprenyl-1,4-benzoquinol => 5-Methoxy-2-methyl-3-(all-trans-polyprenyl)benzene-1,4-diol. S-Adenosyl-L-methionine + 2-Methoxy-6-all-trans-polyprenyl-1,4-benzoquinol <=> S-Adenosyl-L-homocysteine + 5-Methoxy-2-methyl-3-(all-trans-polyprenyl)benzene-1,4-diol (R09737, EC 2.1.1.201). Catalysed by demethylmenaquinone methyltransferase / 2-methoxy-6-polyprenyl-1,4-benzoquinol methylase: ubiE.
- Cob(II)yrinate a,c diamide => Adenosyl cobyrinate a,c diamide. 2 ATP + 2 Cob(II)yrinate a,c diamide + [Reduced NADPH---hemoprotein reductase] <=> 2 Triphosphate + 2 Adenosyl cobyrinate a,c diamide + [Oxidized NADPH---hemoprotein reductase] (R12184, EC 2.5.1.17). Catalysed by cob(I)alamin adenosyltransferase: EIO_2618.
- Glycine => Iminoglycine. Glycine + Oxygen <=> Iminoglycine + Hydrogen peroxide (R07463, EC 1.4.3.19). Catalysed by glycine oxidase: EIO_0359.
- Dihydropteroate => Dihydrofolate. ATP + Dihydropteroate + L-Glutamate <=> ADP + Orthophosphate + Dihydrofolate (R02237, EC 6.3.2.12, 6.3.2.17). Catalysed by dihydrofolate synthase / folylpolyglutamate synthase: EIO_0482.
- D-Glucose 1-phosphate => UDP-glucose. UTP + D-Glucose 1-phosphate <=> Diphosphate + UDP-glucose (R00289, EC 2.7.7.9). Catalysed by UTP--glucose-1-phosphate uridylyltransferase: gtaB (EIO_2699).
- 2-Dehydropantoate => (R)-Pantoate. (R)-Pantoate + NADP+ <=> 2-Dehydropantoate + NADPH + H+ (R02472, EC 1.1.1.169). Catalysed by 2-dehydropantoate 2-reductase: EIO_3247.
- Thiamin monophosphate => Thiamine. Thiamin monophosphate + H2O <=> Thiamine + Orthophosphate (R02135, EC 3.1.3.1). Catalysed by alkaline phosphatase: EIO_0037.
- L-Valine <=> 3-Methyl-2-oxobutanoic acid. L-Valine + 2-Oxoglutarate <=> 3-Methyl-2-oxobutanoic acid + L-Glutamate (R01214, EC 2.6.1.42). Catalysed by branched-chain amino acid aminotransferase: EIO_2741, EIO_2780, ilvE (EIO_3016).
- 3-Aminopropanal => beta-Alanine. 3-Aminopropanal + NAD+ + H2O <=> beta-Alanine + NADH + H+ (R00904, EC 1.2.1.3). Catalysed by aldehyde dehydrogenase (NAD+): ald (EIO_2321), EIO_2382.
- 7,8-Dihydroneopterin 3'-triphosphate => 7,8-Dihydroneopterin. 7,8-Dihydroneopterin 3'-triphosphate + 3 H2O <=> 7,8-Dihydroneopterin + 3 Orthophosphate (R04620, EC 3.1.3.1). Catalysed by alkaline phosphatase: EIO_0037.
- Phylloquinone => Phylloquinol. Phylloquinone + NADH + H+ <=> Phylloquinol + NAD+ (R03816, EC 1.6.5.2). Catalysed by NAD(P)H dehydrogenase (quinone): EIO_2066; NAD(P)H dehydrogenase (quinone): ytfG (EIO_2869).
- Heme => Heme O. Heme + H2O + trans,trans-Farnesyl diphosphate <=> Heme O + Diphosphate (R07411, EC 2.5.1.141). Catalysed by heme o synthase: EIO_0768, cyoE (EIO_0769).
- Heme O => Heme A. Heme O + H2O + 2 Acceptor <=> Heme A + 2 Reduced acceptor (R07412, EC 1.17.99.9). Catalysed by heme a synthase: EIO_1697.
- 4-Methyl-5-(2-phosphooxyethyl)thiazole + 4-Amino-5-hydroxymethyl-2-methylpyrimidine diphosphate => Thiamin monophosphate. 4-Amino-5-hydroxymethyl-2-methylpyrimidine diphosphate + 4-Methyl-5-(2-phosphooxyethyl)thiazole <=> Diphosphate + Thiamin monophosphate (R03223, EC 2.5.1.3). Catalysed by thiamine-phosphate pyrophosphorylase: EIO_1699.
- Menaquinone => Menaquinol. Menaquinone + H+ + NADH <=> Menaquinol + NAD+ (R02964, EC 1.6.5.2). Catalysed by NAD(P)H dehydrogenase (quinone): EIO_2066; NAD(P)H dehydrogenase (quinone): ytfG.
- NAD+ => NADP+. ATP + NAD+ <=> ADP + NADP+ (R00104, EC 2.7.1.23). Catalysed by NAD+ kinase: ppnK (EIO_2171).
- Tetrahydrofolate <=> THF-L-glutamate. ATP + Tetrahydrofolate + L-Glutamate <=> ADP + Orthophosphate + THF-L-glutamate (R00942, EC 6.3.2.17). Catalysed by dihydrofolate synthase / folylpolyglutamate synthase: EIO_0482.
- Enzyme N6-(dihydrolipoyl)lysine <=> Enzyme N6-(lipoyl)lysine. Enzyme N6-(dihydrolipoyl)lysine + NAD+ <=> Enzyme N6-(lipoyl)lysine + NADH + H+ (R07618, EC 1.8.1.4). Catalysed by dihydrolipoyl dehydrogenase: EIO_0111, EIO_0414.
- L-Methionine => S-Adenosyl-L-methionine. Orthophosphate + Diphosphate + S-Adenosyl-L-methionine <=> ATP + L-Methionine + H2O (R00177, EC 2.5.1.6). Catalysed by S-adenosylmethionine synthetase: metK (EIO_0749).
- Nicotinamide => Nicotinate. Nicotinamide + H2O <=> Nicotinate + Ammonia (R01268, EC 3.5.1.19). Catalysed by nicotinamidase/pyrazinamidase: EIO_2854.
- Nicotinate => Nicotinate D-ribonucleotide. Nicotinate D-ribonucleotide + Diphosphate + ADP + Orthophosphate <=> Nicotinate + 5-Phospho-alpha-D-ribose 1-diphosphate + ATP + H2O + H+ (R01724, EC 6.3.4.21). Catalysed by nicotinate phosphoribosyltransferase: EIO_2855.
- Cob(I)alamin => Cobamide coenzyme. ATP + Cob(I)alamin <=> Triphosphate + Cobamide coenzyme (R01492, EC 2.5.1.17). Catalysed by cob(I)alamin adenosyltransferase: EIO_2618.
- L-Cysteine => [Enzyme]-S-sulfanylcysteine. [Enzyme]-cysteine + L-Cysteine <=> [Enzyme]-S-sulfanylcysteine + L-Alanine (R07460, EC 2.8.1.7). Catalysed by cysteine desulfurase: EIO_1465.
- Octanoic acid => [Lipoyl-carrier protein E2]-N6-octanoyl-L-lysine. ATP + Octanoic acid + Lipoyl-carrier protein E2 <=> [Lipoyl-carrier protein E2]-N6-octanoyl-L-lysine + AMP + Diphosphate (R12429, EC 6.3.1.20). Catalysed by lipoate---protein ligase: EIO_2250.
- THF-polyglutamate <=> THF-polyglutamate. ATP + THF-polyglutamate(n) + L-Glutamate <=> ADP + Orthophosphate + THF-polyglutamate(n+1) (R04241, EC 6.3.2.17). Catalysed by dihydrofolate synthase / folylpolyglutamate synthase: EIO_0482.

## Modules complete in this genome
- Adenine ribonucleotide biosynthesis, IMP => ADP,ATP (M00049)
- Pyrimidine ribonucleotide biosynthesis, UMP => UDP/UTP,CDP/CTP (M00052)
- Glutathione biosynthesis, glutamate => glutathione (M00118)
- Coenzyme A biosynthesis, pantothenate => CoA (M00120)
- Heme biosynthesis, animals and fungi, glycine => heme (M00868)
- Molybdenum cofactor biosynthesis, GTP => molybdenum cofactor (M00880)
